Path2Models BMID000000142192: D-Alanine metabolism
Organism: Shewanella baltica BA175
2 reactions and 2 genes.
The model assigns no subsystems; reactions are grouped by the KEGG pathway of their KEGG reaction, so a group may be only a fragment of its pathway. Arrows are two-way because the pipeline did not curate directions.

- H(+) + D-alanyl-D-alanine + ADP + phosphate <=> 2 D-alanine zwitterion + ATP in the intracellular. D-alanine:D-alanine ligase (ADP-forming) (EC 6.3.2.4), encoded by Sbal175_2333. KEGG R01150.
- D-alanine zwitterion <=> L-alanine zwitterion in the intracellular. alanine racemase (EC 5.1.1.1), encoded by Sbal175_0802. KEGG R00401.